Cardiolipin Biosynthesis CL(10:0/i-14:0/a-15:0/16:0) (SMP0181186, PW182878)

Organism: Homo sapiens
Category: Metabolite Pathway / Metabolic

Description:
Cardiolipin (CL) is an important component of the inner mitochondrial membrane where it constitutes about 20% of the total lipid composition. It is essential for the optimal function of numerous enzymes that are involved in mitochondrial energy metabolism (Wikipedia). Cardiolipin biosynthesis occurs mainly in the mitochondria, but there also exists an alternative synthesis route for CDP-diacylglycerol that takes place in the endoplasmic reticulum. This second route may supplement this pathway. All membrane-localized enzymes are coloured dark green in the image. First, dihydroxyacetone phosphate (or glycerone phosphate) from glycolysis is used by the cytosolic enzyme glycerol-3-phosphate dehydrogenase [NAD(+)] to synthesize sn-glycerol 3-phosphate. Second, the mitochondrial outer membrane enzyme glycerol-3-phosphate acyltransferase esterifies an acyl-group to the sn-1 position of sn-glycerol 3-phosphate to form 1-acyl-sn-glycerol 3-phosphate (lysophosphatidic acid or LPA). Third, the enzyme 1-acyl-sn-glycerol-3-phosphate acyltransferase converts LPA into phosphatidic acid (PA or 1,2-diacyl-sn-glycerol 3-phosphate) by esterifying an acyl-group to the sn-2 position of the glycerol backbone. PA is then transferred to the inner mitochondrial membrane to continue cardiolipin synthesis. Fourth, magnesium-dependent phosphatidate cytidylyltransferase catalyzes the conversion of PA into CDP-diacylglycerol. Fifth, CDP-diacylglycerol--glycerol-3-phosphate 3-phosphatidyltransferase synthesizes phosphatidylglycerophosphate (PGP). Sixth, phosphatidylglycerophosphatase and protein-tyrosine phosphatase dephosphorylates PGP to form phosphatidylglycerol (PG). Last, cardiolipin synthase catalyzes the synthesis of cardiolipin by transferring a phosphatidyl group from a second CDP-diacylglycerol to PG. It requires a divalent metal cation cofactor.

Proteins:
Glycerol-3-phosphate dehydrogenase [NAD(+)], cytoplasmic (GPD1, P21695); 1-Acyl-sn-glycerol-3-phosphate acyltransferase epsilon (AGPAT5, Q9NUQ2); Phosphatidate cytidylyltransferase 2 (CDS2, O95674); CDP-diacylglycerol--glycerol-3-phosphate 3-phosphatidyltransferase, mitochondrial (PGS1, Q32NB8); Phosphatidylglycerophosphatase and protein-tyrosine phosphatase 1 (PTPMT1, Q8WUK0); Cardiolipin synthase (CRLS1, Q9UJA2); Glycerol-3-phosphate acyltransferase

Genes in the diagram:
GPAM

Metabolites:
Coenzyme A; Cytidine monophosphate; Cytidine triphosphate; Decanoyl-CoA; Dihydroxyacetone phosphate; Glycerol 3-phosphate; Hydrogen Ion; Isotetradecanoyl-CoA; LysoPA(10:0/0:0); NAD; NADH; PA(10:0/i-14:0); PG(16:0/16:0); Phosphate; Pyrophosphate; Water

Reactions among these elements:
1. Dihydroxyacetone phosphate + NADH => Glycerol 3-phosphate + NAD; enzyme: Glycerol-3-phosphate dehydrogenase [NAD(+)], cytoplasmic (GPD1)
2. Decanoyl-CoA + Glycerol 3-phosphate => Coenzyme A + LysoPA(10:0/0:0); enzyme: Glycerol-3-phosphate acyltransferase (GPAM), glycerol-3-phosphate acyltransferase
3. LysoPA(10:0/0:0) + Isotetradecanoyl-CoA => Coenzyme A + PA(10:0/i-14:0); enzyme: 1-Acyl-sn-glycerol-3-phosphate acyltransferase epsilon

References:
PMID 16678169, PMID 21173190, PMID 22409430, PMID 18238778, PMID 16460752, PMID 24549054, PMID 7772607, PMID 14702039, PMID 17974005